filtered-Reactions.tbl (DriesClose/Validation-PaRMMoSaHN): pinoresinol degradation
Organism: an organism or community that the file does not name
5 reactions and 1 gene.

reaction | equation | compartment | EC | gene rule | PMID
rxn02141_c0: 3-oxoadipate:NAD+ oxidoreductase | H+ + NADH + Maleylacetate -> NAD + 3-Oxoadipate | cytosol | 1.3.1.32 | BCPNCO_18690 | -
rxn02142_c0: 3-oxoadipate:NADP+ oxidoreductase | H+ + NADPH + Maleylacetate -> NADP + 3-Oxoadipate | cytosol | 1.3.1.32 | BCPNCO_18690 | -
rxn03969_c0: vanillin:NAD oxidoreductase | H2O + NAD + Vanillin -> 2 H+ + NADH + Vanillate | cytosol | 1.2.1.67 | BCPNCO_18690 | -
rxn12681_c0: Vanillin: NAD oxidoreductase (34dhbald) | H2O + NAD + Protocatechualdehyde <-> H+ + NADH + Protocatechuate | cytosol | 1.2.1.67 | BCPNCO_18690 | -
rxn16086_c0: maleylacetate reductase | H+ + NADH + 5-Methylmaleylacetate -> NAD + 2-Methyl-3-oxoadipate | cytosol | 1.3.1.32 | BCPNCO_18690 | -